Metabolic pathways - Bacillus thuringiensis HD1011 (part 1 of 8)
KEGG pathway btw01100
Organism: Bacillus thuringiensis HD1011 (Prokaryotes > Bacteria > Bacilli > Bacillus)
The steps and any description are KEGG's general ones. This genome's genes are matched to them by orthology.
Class: Pathway map

[Fatty acid biosynthesis, elongation (module M00083, complete in this genome)]
(1) Acetyl-[acyl-carrier protein] + Malonyl-[acyl-carrier protein] <=> Acetoacetyl-[acp]. Acetyl-[acyl-carrier protein] + Malonyl-[acyl-carrier protein] <=> Acetoacetyl-[acp] + CO2 + Acyl-carrier protein (R04355, EC 2.3.1.179). Catalysed by 3-oxoacyl-[acyl-carrier-protein] synthase II: fabF (BF38_2408).
(2) Acetoacetyl-[acp] <=> (3R)-3-Hydroxybutanoyl-[acyl-carrier protein]. (3R)-3-Hydroxybutanoyl-[acyl-carrier protein] + NADP+ <=> Acetoacetyl-[acp] + NADPH + H+ (R04533, EC 1.1.1.100). Catalysed by 3-oxoacyl-[acyl-carrier protein] reductase: BF38_3007, BF38_385, BF38_4359, BF38_4500, fabG (BF38_4729), BF38_4956, fabG (BF38_5020), BF38_5569.
(3) (3R)-3-Hydroxybutanoyl-[acyl-carrier protein] <=> But-2-enoyl-[acyl-carrier protein]. (3R)-3-Hydroxybutanoyl-[acyl-carrier protein] <=> But-2-enoyl-[acyl-carrier protein] + H2O (R04428, EC 4.2.1.59). Catalysed by 3-hydroxyacyl-[acyl-carrier-protein] dehydratase: fabZ (BF38_1006), BF38_4060.
(4) But-2-enoyl-[acyl-carrier protein] <=> Butyryl-[acp]. Butyryl-[acp] + NAD+ <=> But-2-enoyl-[acyl-carrier protein] + NADH + H+ (R04429, EC 1.3.1.9). Catalysed by enoyl-[acyl-carrier protein] reductase I: fabI (BF38_2450). Alternatively: Butyryl-[acp] + NADP+ <=> But-2-enoyl-[acyl-carrier protein] + NADPH + H+ (R04430, EC 1.3.1.10). Catalysed by enoyl-[acyl-carrier protein] reductase I: fabI.
(5) Butyryl-[acp] + Malonyl-[acyl-carrier protein] <=> 3-Oxohexanoyl-[acp]. Butyryl-[acp] + Malonyl-[acyl-carrier protein] <=> 3-Oxohexanoyl-[acp] + CO2 + Acyl-carrier protein (R04952, EC 2.3.1.179). Catalysed by 3-oxoacyl-[acyl-carrier-protein] synthase II: fabF.
(6) 3-Oxohexanoyl-[acp] <=> (3R)-3-Hydroxyhexanoyl-[acyl-carrier protein]. (3R)-3-Hydroxyhexanoyl-[acyl-carrier protein] + NADP+ <=> 3-Oxohexanoyl-[acp] + NADPH + H+ (R04953, EC 1.1.1.100). Catalysed by 3-oxoacyl-[acyl-carrier protein] reductase: BF38_3007, BF38_385, BF38_4359, BF38_4500, fabG, BF38_4956, BF38_5569.
(7) (3R)-3-Hydroxyhexanoyl-[acyl-carrier protein] <=> trans-Hex-2-enoyl-[acp]. (3R)-3-Hydroxyhexanoyl-[acyl-carrier protein] <=> trans-Hex-2-enoyl-[acp] + H2O (R04954, EC 4.2.1.59). Catalysed by 3-hydroxyacyl-[acyl-carrier-protein] dehydratase: fabZ, BF38_4060.
(8) trans-Hex-2-enoyl-[acp] <=> Hexanoyl-[acp]. Hexanoyl-[acp] + NAD+ <=> trans-Hex-2-enoyl-[acp] + NADH + H+ (R04955, EC 1.3.1.9). Catalysed by enoyl-[acyl-carrier protein] reductase I: fabI. Alternatively: Hexanoyl-[acp] + NADP+ <=> trans-Hex-2-enoyl-[acp] + NADPH + H+ (R04956, EC 1.3.1.10). Catalysed by enoyl-[acyl-carrier protein] reductase I: fabI.
(9) Hexanoyl-[acp] + Malonyl-[acyl-carrier protein] <=> 3-Oxooctanoyl-[acp]. Hexanoyl-[acp] + Malonyl-[acyl-carrier protein] <=> 3-Oxooctanoyl-[acp] + CO2 + Acyl-carrier protein (R04957, EC 2.3.1.179). Catalysed by 3-oxoacyl-[acyl-carrier-protein] synthase II: fabF.
(10) 3-Oxooctanoyl-[acp] <=> (3R)-3-Hydroxyoctanoyl-[acyl-carrier protein]. (3R)-3-Hydroxyoctanoyl-[acyl-carrier protein] + NADP+ <=> 3-Oxooctanoyl-[acp] + NADPH + H+ (R04536, EC 1.1.1.100). Catalysed by 3-oxoacyl-[acyl-carrier protein] reductase: BF38_3007, BF38_385, BF38_4359, BF38_4500, fabG, BF38_4956, BF38_5569.
(11) (3R)-3-Hydroxyoctanoyl-[acyl-carrier protein] <=> trans-Oct-2-enoyl-[acp]. (3R)-3-Hydroxyoctanoyl-[acyl-carrier protein] <=> trans-Oct-2-enoyl-[acp] + H2O (R04537, EC 4.2.1.59). Catalysed by 3-hydroxyacyl-[acyl-carrier-protein] dehydratase: fabZ, BF38_4060.
(12) trans-Oct-2-enoyl-[acp] <=> Octanoyl-[acp]. Octanoyl-[acp] + NAD+ <=> trans-Oct-2-enoyl-[acp] + NADH + H+ (R04958, EC 1.3.1.9). Catalysed by enoyl-[acyl-carrier protein] reductase I: fabI. Alternatively: Octanoyl-[acp] + NADP+ <=> trans-Oct-2-enoyl-[acp] + NADPH + H+ (R04959, EC 1.3.1.10). Catalysed by enoyl-[acyl-carrier protein] reductase I: fabI.
(13) Octanoyl-[acp] + Malonyl-[acyl-carrier protein] <=> 3-Oxodecanoyl-[acp]. Octanoyl-[acp] + Malonyl-[acyl-carrier protein] <=> 3-Oxodecanoyl-[acp] + CO2 + Acyl-carrier protein (R04960, EC 2.3.1.179). Catalysed by 3-oxoacyl-[acyl-carrier-protein] synthase II: fabF.
(14) 3-Oxodecanoyl-[acp] <=> (3R)-3-Hydroxydecanoyl-[acyl-carrier protein]. (3R)-3-Hydroxydecanoyl-[acyl-carrier protein] + NADP+ <=> 3-Oxodecanoyl-[acp] + NADPH (R04534, EC 1.1.1.100). Catalysed by 3-oxoacyl-[acyl-carrier protein] reductase: BF38_3007, BF38_385, BF38_4359, BF38_4500, fabG, BF38_4956, BF38_5569.
(15) (3R)-3-Hydroxydecanoyl-[acyl-carrier protein] <=> trans-Dec-2-enoyl-[acp]. (3R)-3-Hydroxydecanoyl-[acyl-carrier protein] <=> trans-Dec-2-enoyl-[acp] + H2O (R04535, EC 4.2.1.59). Catalysed by 3-hydroxyacyl-[acyl-carrier-protein] dehydratase: fabZ, BF38_4060.
(16) trans-Dec-2-enoyl-[acp] <=> Decanoyl-[acp]. Decanoyl-[acp] + NAD+ <=> trans-Dec-2-enoyl-[acp] + NADH + H+ (R04961, EC 1.3.1.9). Catalysed by enoyl-[acyl-carrier protein] reductase I: fabI. Alternatively: Decanoyl-[acp] + NADP+ <=> trans-Dec-2-enoyl-[acp] + NADPH + H+ (R04962, EC 1.3.1.10). Catalysed by enoyl-[acyl-carrier protein] reductase I: fabI.
(17) Decanoyl-[acp] + Malonyl-[acyl-carrier protein] <=> 3-Oxododecanoyl-[acp]. Decanoyl-[acp] + Malonyl-[acyl-carrier protein] <=> 3-Oxododecanoyl-[acp] + CO2 + Acyl-carrier protein (R04963, EC 2.3.1.179). Catalysed by 3-oxoacyl-[acyl-carrier-protein] synthase II: fabF.
(18) 3-Oxododecanoyl-[acp] <=> (3R)-3-Hydroxydodecanoyl-[acyl-carrier protein]. (3R)-3-Hydroxydodecanoyl-[acyl-carrier protein] + NADP+ <=> 3-Oxododecanoyl-[acp] + NADPH + H+ (R04964, EC 1.1.1.100). Catalysed by 3-oxoacyl-[acyl-carrier protein] reductase: BF38_3007, BF38_385, BF38_4359, BF38_4500, fabG, BF38_4956, BF38_5569.
(19) (3R)-3-Hydroxydodecanoyl-[acyl-carrier protein] <=> trans-Dodec-2-enoyl-[acp]. (3R)-3-Hydroxydodecanoyl-[acyl-carrier protein] <=> trans-Dodec-2-enoyl-[acp] + H2O (R04965, EC 4.2.1.59). Catalysed by 3-hydroxyacyl-[acyl-carrier-protein] dehydratase: fabZ, BF38_4060.
(20) trans-Dodec-2-enoyl-[acp] <=> Dodecanoyl-[acyl-carrier protein]. Dodecanoyl-[acyl-carrier protein] + NAD+ <=> trans-Dodec-2-enoyl-[acp] + NADH + H+ (R04724, EC 1.3.1.9). Catalysed by enoyl-[acyl-carrier protein] reductase I: fabI. Alternatively: Dodecanoyl-[acyl-carrier protein] + NADP+ <=> trans-Dodec-2-enoyl-[acp] + NADPH + H+ (R04725, EC 1.3.1.10). Catalysed by enoyl-[acyl-carrier protein] reductase I: fabI.
(21) Dodecanoyl-[acyl-carrier protein] + Malonyl-[acyl-carrier protein] <=> 3-Oxotetradecanoyl-[acp]. Dodecanoyl-[acyl-carrier protein] + Malonyl-[acyl-carrier protein] <=> 3-Oxotetradecanoyl-[acp] + CO2 + Acyl-carrier protein (R04726, EC 2.3.1.179). Catalysed by 3-oxoacyl-[acyl-carrier-protein] synthase II: fabF.
(22) 3-Oxotetradecanoyl-[acp] <=> (3R)-3-Hydroxytetradecanoyl-[acyl-carrier protein]. (3R)-3-Hydroxytetradecanoyl-[acyl-carrier protein] + NADP+ <=> 3-Oxotetradecanoyl-[acp] + NADPH + H+ (R04566, EC 1.1.1.100). Catalysed by 3-oxoacyl-[acyl-carrier protein] reductase: BF38_3007, BF38_385, BF38_4359, BF38_4500, fabG, BF38_4956, BF38_5569.
(23) (3R)-3-Hydroxytetradecanoyl-[acyl-carrier protein] <=> trans-Tetradec-2-enoyl-[acp]. (3R)-3-Hydroxytetradecanoyl-[acyl-carrier protein] <=> trans-Tetradec-2-enoyl-[acp] + H2O (R04568, EC 4.2.1.59). Catalysed by 3-hydroxyacyl-[acyl-carrier-protein] dehydratase: fabZ, BF38_4060.
(24) trans-Tetradec-2-enoyl-[acp] <=> Tetradecanoyl-[acp]. Tetradecanoyl-[acp] + NAD+ <=> trans-Tetradec-2-enoyl-[acp] + NADH + H+ (R04966, EC 1.3.1.9). Catalysed by enoyl-[acyl-carrier protein] reductase I: fabI. Alternatively: Tetradecanoyl-[acp] + NADP+ <=> trans-Tetradec-2-enoyl-[acp] + NADPH + H+ (R04967, EC 1.3.1.10). Catalysed by enoyl-[acyl-carrier protein] reductase I: fabI.
(25) Tetradecanoyl-[acp] + Malonyl-[acyl-carrier protein] <=> 3-Oxohexadecanoyl-[acp]. Tetradecanoyl-[acp] + Malonyl-[acyl-carrier protein] <=> 3-Oxohexadecanoyl-[acp] + CO2 + Acyl-carrier protein (R04968, EC 2.3.1.179). Catalysed by 3-oxoacyl-[acyl-carrier-protein] synthase II: fabF.
(26) 3-Oxohexadecanoyl-[acp] <=> (3R)-3-Hydroxypalmitoyl-[acyl-carrier protein]. (3R)-3-Hydroxypalmitoyl-[acyl-carrier protein] + NADP+ <=> 3-Oxohexadecanoyl-[acp] + NADPH + H+ (R04543, EC 1.1.1.100). Catalysed by 3-oxoacyl-[acyl-carrier protein] reductase: BF38_3007, BF38_385, BF38_4359, BF38_4500, fabG, BF38_4956, BF38_5569.
(27) (3R)-3-Hydroxypalmitoyl-[acyl-carrier protein] <=> trans-Hexadec-2-enoyl-[acp]. (3R)-3-Hydroxypalmitoyl-[acyl-carrier protein] <=> trans-Hexadec-2-enoyl-[acp] + H2O (R04544, EC 4.2.1.59). Catalysed by 3-hydroxyacyl-[acyl-carrier-protein] dehydratase: fabZ, BF38_4060.
(28) trans-Hexadec-2-enoyl-[acp] <=> Hexadecanoyl-[acp]. Hexadecanoyl-[acp] + NAD+ <=> trans-Hexadec-2-enoyl-[acp] + NADH + H+ (R04969, EC 1.3.1.9). Catalysed by enoyl-[acyl-carrier protein] reductase I: fabI. Alternatively: Hexadecanoyl-[acp] + NADP+ <=> trans-Hexadec-2-enoyl-[acp] + NADPH + H+ (R04970, EC 1.3.1.10). Catalysed by enoyl-[acyl-carrier protein] reductase I: fabI.

[Citrate cycle (TCA cycle, Krebs cycle) (module M00009, complete in this genome)]
(1) Acetyl-CoA + Oxaloacetate <=> Citrate. Citrate + CoA <=> Acetyl-CoA + H2O + Oxaloacetate (R00351, EC 2.3.3.1, 2.3.3.5). Catalysed by citrate synthase: citZ (BF38_350), mmgD (BF38_3538).
(2) Citrate <=> Isocitrate. Citrate <=> cis-Aconitate + H2O (R01325, EC 4.2.1.3). Catalysed by aconitate hydratase: acnA (BF38_4792). Then: Isocitrate <=> cis-Aconitate + H2O (R01900, EC 4.2.1.3). Catalysed by aconitate hydratase: acnA. Alternatively: Citrate <=> Isocitrate (R01324, EC 4.2.1.3). Catalysed by aconitate hydratase: acnA.
(3) Isocitrate <=> 2-Oxoglutarate. Isocitrate + NADP+ <=> Oxalosuccinate + NADPH + H+ (R01899, EC 1.1.1.42). Catalysed by isocitrate dehydrogenase: icd (BF38_349). Then: Oxalosuccinate <=> 2-Oxoglutarate + CO2 (R00268, EC 1.1.1.42). Catalysed by isocitrate dehydrogenase: icd. Alternatively: Isocitrate + NADP+ <=> 2-Oxoglutarate + CO2 + NADPH + H+ (R00267, EC 1.1.1.42). Catalysed by isocitrate dehydrogenase: icd.
(4) 2-Oxoglutarate + Enzyme N6-(lipoyl)lysine => [Dihydrolipoyllysine-residue succinyltransferase] S-succinyldihydrolipoyllysine. 2-Oxoglutarate + Thiamin diphosphate <=> 3-Carboxy-1-hydroxypropyl-ThPP + CO2 (R00621, EC 1.2.4.2). Catalysed by 2-oxoglutarate dehydrogenase E1 component: sucA (BF38_2484). Then: 3-Carboxy-1-hydroxypropyl-ThPP + Enzyme N6-(lipoyl)lysine <=> [Dihydrolipoyllysine-residue succinyltransferase] S-succinyldihydrolipoyllysine + Thiamin diphosphate (R03316, EC 1.2.4.2). Catalysed by 2-oxoglutarate dehydrogenase E1 component: sucA. Alternatively: 2-Oxoglutarate + Enzyme N6-(lipoyl)lysine <=> [Dihydrolipoyllysine-residue succinyltransferase] S-succinyldihydrolipoyllysine + CO2 (R01700, EC 1.2.4.2). Catalysed by 2-oxoglutarate dehydrogenase E1 component: sucA.
(5) [Dihydrolipoyllysine-residue succinyltransferase] S-succinyldihydrolipoyllysine => Succinyl-CoA + Enzyme N6-(dihydrolipoyl)lysine. Succinyl-CoA + Enzyme N6-(dihydrolipoyl)lysine <=> CoA + [Dihydrolipoyllysine-residue succinyltransferase] S-succinyldihydrolipoyllysine (R02570, EC 2.3.1.61). Catalysed by 2-oxoglutarate dehydrogenase E2 component (dihydrolipoamide succinyltransferase): sucB (BF38_2483).
(6) Enzyme N6-(dihydrolipoyl)lysine <=> Enzyme N6-(lipoyl)lysine. Enzyme N6-(dihydrolipoyl)lysine + NAD+ <=> Enzyme N6-(lipoyl)lysine + NADH + H+ (R07618, EC 1.8.1.4). Catalysed by dihydrolipoyl dehydrogenase: lpdA (BF38_3943), lpdA (BF38_5140), lpdA (BF38_5331).
- Alternative to steps 4-5: 2-Oxoglutarate <=> Succinyl-CoA. 2 Reduced ferredoxin + Succinyl-CoA + CO2 + 2 H+ <=> 2 Oxidized ferredoxin + 2-Oxoglutarate + CoA (R01197, EC 1.2.7.11, 1.2.7.3). Catalysed by 2-oxoglutarate/2-oxoacid ferredoxin oxidoreductase subunit alpha: BF38_4944; 2-oxoglutarate/2-oxoacid ferredoxin oxidoreductase subunit beta: BF38_4943.
(7) Succinyl-CoA <=> Succinate. ATP + Succinate + CoA <=> ADP + Orthophosphate + Succinyl-CoA (R00405, EC 6.2.1.5). Catalysed by succinyl-CoA synthetase alpha subunit: sucD (BF38_5004); succinyl-CoA synthetase beta subunit: sucC (BF38_5005). Alternatively: Succinyl-CoA + Acetate <=> Acetyl-CoA + Succinate (R10343, EC 2.8.3.18). Catalysed by succinyl-CoA:acetate CoA-transferase: BF38_3022.
(8) Succinate <=> Fumarate. Quinone + Succinate <=> Hydroquinone + Fumarate (R02164, EC 1.3.5.1). Catalysed by succinate dehydrogenase flavoprotein subunit: sdhA (BF38_270); succinate dehydrogenase iron-sulfur subunit: BF38_269; succinate dehydrogenase cytochrome b subunit: sdhC (BF38_271).
(9) Fumarate <=> (S)-Malate. (S)-Malate <=> Fumarate + H2O (R01082, EC 4.2.1.2). Catalysed by fumarate hydratase, class I: BF38_1719; fumarate hydratase, class II: fumC (BF38_2939).
(10) (S)-Malate <=> Oxaloacetate. (S)-Malate + NAD+ <=> Oxaloacetate + NADH + H+ (R00342, EC 1.1.1.37). Catalysed by malate dehydrogenase: mdh (BF38_348). Alternatively: (S)-Malate + Quinone <=> Oxaloacetate + Hydroquinone (R00361, EC 1.1.5.4). Catalysed by malate dehydrogenase (quinone): mqo (BF38_4127).

[Tetrahydrofolate biosynthesis, GTP => THF (module M00126, complete in this genome)]
(1) GTP <=> Formamidopyrimidine nucleoside triphosphate. GTP + H2O <=> Formamidopyrimidine nucleoside triphosphate (R00428, EC 3.5.4.16). Catalysed by GTP cyclohydrolase IA: folE (BF38_2730).
(2) Formamidopyrimidine nucleoside triphosphate <=> 2,5-Diaminopyrimidine nucleoside triphosphate. Formamidopyrimidine nucleoside triphosphate + H2O <=> 2,5-Diaminopyrimidine nucleoside triphosphate + Formate (R05046, EC 3.5.4.16). Catalysed by GTP cyclohydrolase IA: folE.
(3) 2,5-Diaminopyrimidine nucleoside triphosphate <=> 2,5-Diamino-6-(5'-triphosphoryl-3',4'-trihydroxy-2'-oxopentyl)-amino-4-oxopyrimidine (R05048, EC 3.5.4.16). Catalysed by GTP cyclohydrolase IA: folE.
(4) 2,5-Diamino-6-(5'-triphosphoryl-3',4'-trihydroxy-2'-oxopentyl)-amino-4-oxopyrimidine <=> 7,8-Dihydroneopterin 3'-triphosphate. 7,8-Dihydroneopterin 3'-triphosphate + H2O <=> 2,5-Diamino-6-(5'-triphosphoryl-3',4'-trihydroxy-2'-oxopentyl)-amino-4-oxopyrimidine (R04639, EC 3.5.4.16). Catalysed by GTP cyclohydrolase IA: folE.
(5) 7,8-Dihydroneopterin 3'-triphosphate <=> Dihydroneopterin phosphate. 7,8-Dihydroneopterin 3'-triphosphate + H2O <=> Dihydroneopterin phosphate + Diphosphate (R04638, EC 3.6.1.67). Catalysed by dihydroneopterin triphosphate diphosphatase: BF38_3889.
(6) Dihydroneopterin phosphate <=> 7,8-Dihydroneopterin. Reaction R04621. No gene is listed for this step.
- Alternative to steps 5-6: 7,8-Dihydroneopterin 3'-triphosphate <=> 7,8-Dihydroneopterin. 7,8-Dihydroneopterin 3'-triphosphate + 3 H2O <=> 7,8-Dihydroneopterin + 3 Orthophosphate (R04620, EC 3.1.3.1). Catalysed by alkaline phosphatase: phoB (BF38_102), BF38_4154.
(7) 7,8-Dihydroneopterin <=> 6-(Hydroxymethyl)-7,8-dihydropterin. 7,8-Dihydroneopterin <=> Glycolaldehyde + 6-(Hydroxymethyl)-7,8-dihydropterin (R03504, EC 4.1.2.25). Catalysed by 7,8-dihydroneopterin aldolase/epimerase/oxygenase: folB (BF38_1295).
(8) 6-(Hydroxymethyl)-7,8-dihydropterin <=> 6-Hydroxymethyl-7,8-dihydropterin diphosphate. ATP + 6-(Hydroxymethyl)-7,8-dihydropterin <=> AMP + 6-Hydroxymethyl-7,8-dihydropterin diphosphate (R03503, EC 2.7.6.3). Catalysed by 2-amino-4-hydroxy-6-hydroxymethyldihydropteridine diphosphokinase: folK (BF38_1296).
(9) From the product of step 7: 6-(Hydroxymethyl)-7,8-dihydropterin <=> Dihydropteroate. 6-(Hydroxymethyl)-7,8-dihydropterin + 4-Aminobenzoate <=> Dihydropteroate + H2O (R03066, EC 2.5.1.15). Catalysed by dihydropteroate synthase: folP (BF38_1294).
(10) From the product of step 8: 6-Hydroxymethyl-7,8-dihydropterin diphosphate <=> Dihydropteroate. 6-Hydroxymethyl-7,8-dihydropterin diphosphate + 4-Aminobenzoate <=> Diphosphate + Dihydropteroate (R03067, EC 2.5.1.15). Catalysed by dihydropteroate synthase: folP.
(11) Dihydropteroate <=> Dihydrofolate. ATP + Dihydropteroate + L-Glutamate <=> ADP + Orthophosphate + Dihydrofolate (R02237, EC 6.3.2.12, 6.3.2.17). Catalysed by dihydrofolate synthase / folylpolyglutamate synthase: folC (BF38_209).
(12) Dihydrofolate <=> Tetrahydrofolate. Tetrahydrofolate + NAD+ <=> Dihydrofolate + NADH + H+ (R00936, EC 1.5.1.3). Catalysed by dihydrofolate reductase: dfrD (BF38_3441). Alternatively: Tetrahydrofolate + NADP+ <=> Dihydrofolate + NADPH + H+ (R00939, EC 1.5.1.3). Catalysed by dihydrofolate reductase: dfrD.

[Pentose phosphate pathway (Pentose phosphate cycle) (module M00004, complete in this genome)]
(1) beta-D-Glucose 6-phosphate <=> D-Glucono-1,5-lactone 6-phosphate. beta-D-Glucose 6-phosphate + NADP+ <=> D-Glucono-1,5-lactone 6-phosphate + NADPH + H+ (R02736, EC 1.1.1.363, 1.1.1.49). Catalysed by glucose-6-phosphate 1-dehydrogenase: zwf (BF38_4546). Alternatively: beta-D-Glucose 6-phosphate + NAD+ <=> D-Glucono-1,5-lactone 6-phosphate + NADH + H+ (R10907, EC 1.1.1.363). Catalysed by glucose-6-phosphate 1-dehydrogenase: zwf.
(2) D-Glucono-1,5-lactone 6-phosphate <=> 6-Phospho-D-gluconate. D-Glucono-1,5-lactone 6-phosphate + H2O <=> 6-Phospho-D-gluconate (R02035, EC 3.1.1.31). Catalysed by 6-phosphogluconolactonase: BF38_4540.
(3) 6-Phospho-D-gluconate <=> D-Ribulose 5-phosphate. 6-Phospho-D-gluconate + NADP+ <=> D-Ribulose 5-phosphate + CO2 + NADPH + H+ (R01528, EC 1.1.1.44). Catalysed by 6-phosphogluconate dehydrogenase: gnd (BF38_1413), gnd (BF38_4544). Alternatively: 6-Phospho-D-gluconate + NAD+ <=> D-Ribulose 5-phosphate + CO2 + NADH + H+ (R10221, EC 1.1.1.343). Catalysed by 6-phosphogluconate dehydrogenase: gnd.
(4) D-Ribulose 5-phosphate <=> D-Xylulose 5-phosphate (R01529, EC 5.1.3.1). Catalysed by ribulose-phosphate 3-epimerase: rpe (BF38_5029).
(5) From the product of step 3: D-Ribulose 5-phosphate <=> D-Ribose 5-phosphate. D-Ribose 5-phosphate <=> D-Ribulose 5-phosphate (R01056, EC 5.3.1.6). Catalysed by ribose 5-phosphate isomerase A: rpiA (BF38_3962); ribose 5-phosphate isomerase B: rpiB (BF38_1045).
(6) D-Ribose 5-phosphate + D-Xylulose 5-phosphate <=> Sedoheptulose 7-phosphate + D-Glyceraldehyde 3-phosphate. Sedoheptulose 7-phosphate + D-Glyceraldehyde 3-phosphate <=> D-Ribose 5-phosphate + D-Xylulose 5-phosphate (R01641, EC 2.2.1.1). Catalysed by transketolase: tkt (BF38_4545), tkt (BF38_4857).
(7) Sedoheptulose 7-phosphate + D-Glyceraldehyde 3-phosphate <=> D-Erythrose 4-phosphate + D-Fructose 6-phosphate (R08575, EC 2.2.1.2). Catalysed by transaldolase: fsa (BF38_1917), fsa (BF38_4543).
(8) D-Erythrose 4-phosphate + D-Xylulose 5-phosphate <=> D-Fructose 6-phosphate + D-Glyceraldehyde 3-phosphate. D-Fructose 6-phosphate + D-Glyceraldehyde 3-phosphate <=> D-Erythrose 4-phosphate + D-Xylulose 5-phosphate (R01067, EC 2.2.1.1). Catalysed by transketolase: tkt.
(9) D-Fructose 6-phosphate <=> alpha-D-Glucose 6-phosphate. alpha-D-Glucose 6-phosphate <=> D-Fructose 6-phosphate (R13199, EC 5.3.1.9). Catalysed by glucose-6-phosphate isomerase: pgi (BF38_657).
(10) alpha-D-Glucose 6-phosphate <=> beta-D-Glucose 6-phosphate (R02739, EC 5.3.1.9). Catalysed by glucose-6-phosphate isomerase: pgi.

[Valine/isoleucine biosynthesis, pyruvate => valine / 2-oxobutanoate => isoleucine (module M00019, complete in this genome)]
(1) Pyruvate <=> (S)-2-Acetolactate. (S)-2-Acetolactate + CO2 <=> 2 Pyruvate (R00226, EC 2.2.1.6). Catalysed by acetolactate synthase I/II/III large subunit: alsS (BF38_2118), ilvB (BF38_2617), ilvB (BF38_3009); acetolactate synthase I/III small subunit: ilvN (BF38_2618), BF38_3010.
(2) (S)-2-Acetolactate <=> 3-Hydroxy-3-methyl-2-oxobutanoic acid (R05071, EC 1.1.1.86). Catalysed by ketol-acid reductoisomerase: ilvC (BF38_2619), ilvC (BF38_3011).
(3) 3-Hydroxy-3-methyl-2-oxobutanoic acid => (R)-2,3-Dihydroxy-3-methylbutanoate. (R)-2,3-Dihydroxy-3-methylbutanoate + NADP+ <=> 3-Hydroxy-3-methyl-2-oxobutanoic acid + NADPH + H+ (R04440, EC 1.1.1.86). Catalysed by ketol-acid reductoisomerase: ilvC.
- Alternative to steps 2-3: (S)-2-Acetolactate => (R)-2,3-Dihydroxy-3-methylbutanoate. (R)-2,3-Dihydroxy-3-methylbutanoate + NADP+ <=> (S)-2-Acetolactate + NADPH + H+ (R04439, EC 1.1.1.86). Catalysed by ketol-acid reductoisomerase: ilvC.
(4) (R)-2,3-Dihydroxy-3-methylbutanoate <=> 3-Methyl-2-oxobutanoic acid. (R)-2,3-Dihydroxy-3-methylbutanoate <=> 3-Methyl-2-oxobutanoic acid + H2O (R04441, EC 4.2.1.9). Catalysed by dihydroxy-acid dehydratase: ilvD (BF38_3012).
(5) 3-Methyl-2-oxobutanoic acid <=> L-Valine. L-Valine + 2-Oxoglutarate <=> 3-Methyl-2-oxobutanoic acid + L-Glutamate (R01214, EC 2.6.1.42). Catalysed by branched-chain amino acid aminotransferase: ilvE (BF38_2616), ilvE (BF38_3008).
(6) New starting compound: 2-Oxobutanoate <=> (S)-2-Aceto-2-hydroxybutanoate. Pyruvate + 2-Oxobutanoate <=> (S)-2-Aceto-2-hydroxybutanoate + CO2 (R08648, EC 2.2.1.6). Catalysed by acetolactate synthase I/II/III large subunit: alsS, ilvB; acetolactate synthase I/III small subunit: ilvN, BF38_3010.
(7) (S)-2-Aceto-2-hydroxybutanoate <=> (R)-3-Hydroxy-3-methyl-2-oxopentanoate (R05069, EC 1.1.1.86). Catalysed by ketol-acid reductoisomerase: ilvC.
(8) (R)-3-Hydroxy-3-methyl-2-oxopentanoate => (R)-2,3-Dihydroxy-3-methylpentanoate. (R)-2,3-Dihydroxy-3-methylpentanoate + NADP+ <=> (R)-3-Hydroxy-3-methyl-2-oxopentanoate + NADPH + H+ (R05068, EC 1.1.1.86). Catalysed by ketol-acid reductoisomerase: ilvC.
(9) (R)-2,3-Dihydroxy-3-methylpentanoate <=> (S)-3-Methyl-2-oxopentanoic acid. (R)-2,3-Dihydroxy-3-methylpentanoate <=> (S)-3-Methyl-2-oxopentanoic acid + H2O (R05070, EC 4.2.1.9). Catalysed by dihydroxy-acid dehydratase: ilvD.
(10) (S)-3-Methyl-2-oxopentanoic acid <=> L-Isoleucine. L-Isoleucine + 2-Oxoglutarate <=> (S)-3-Methyl-2-oxopentanoic acid + L-Glutamate (R02199, EC 2.6.1.42). Catalysed by branched-chain amino acid aminotransferase: ilvE.

[De novo purine biosynthesis, PRPP + glutamine => IMP (module M00048, complete in this genome)]
(1) 5-Phospho-alpha-D-ribose 1-diphosphate + L-Glutamine <=> 5-Phosphoribosylamine. 5-Phosphoribosylamine + Diphosphate + L-Glutamate <=> L-Glutamine + 5-Phospho-alpha-D-ribose 1-diphosphate + H2O (R01072, EC 2.4.2.14). Catalysed by amidophosphoribosyltransferase: purF (BF38_1580).
(2) 5-Phosphoribosylamine <=> 5'-Phosphoribosylglycinamide. ATP + 5-Phosphoribosylamine + Glycine <=> ADP + Orthophosphate + 5'-Phosphoribosylglycinamide (R04144, EC 6.3.4.13). Catalysed by phosphoribosylamine---glycine ligase: BF38_1584.
(3) 5'-Phosphoribosylglycinamide <=> 5'-Phosphoribosyl-N-formylglycinamide. 10-Formyltetrahydrofolate + 5'-Phosphoribosylglycinamide <=> Tetrahydrofolate + 5'-Phosphoribosyl-N-formylglycinamide (R04325, EC 2.1.2.2). Catalysed by phosphoribosylglycinamide formyltransferase 1: purN (BF38_1582).
(4) 5'-Phosphoribosyl-N-formylglycinamide <=> 2-(Formamido)-N1-(5'-phosphoribosyl)acetamidine. ATP + 5'-Phosphoribosyl-N-formylglycinamide + L-Glutamine + H2O <=> ADP + Orthophosphate + 2-(Formamido)-N1-(5'-phosphoribosyl)acetamidine + L-Glutamate (R04463, EC 6.3.5.3). Catalysed by phosphoribosylformylglycinamidine synthase subunit PurS: purS (BF38_1577); phosphoribosylformylglycinamidine synthase subunit PurQ / glutaminase: purQ (BF38_1578); phosphoribosylformylglycinamidine synthase subunit PurL: purL (BF38_1579).
(5) 2-(Formamido)-N1-(5'-phosphoribosyl)acetamidine <=> Aminoimidazole ribotide. ATP + 2-(Formamido)-N1-(5'-phosphoribosyl)acetamidine <=> ADP + Orthophosphate + Aminoimidazole ribotide (R04208, EC 6.3.3.1). Catalysed by phosphoribosylformylglycinamidine cyclo-ligase: purM (BF38_1581).
(6) Aminoimidazole ribotide <=> 5-Carboxyamino-1-(5-phospho-D-ribosyl)imidazole. ATP + Aminoimidazole ribotide + HCO3- <=> ADP + Orthophosphate + 5-Carboxyamino-1-(5-phospho-D-ribosyl)imidazole (R07404, EC 6.3.4.18). Catalysed by 5-(carboxyamino)imidazole ribonucleotide synthase: purK (BF38_1574).
(7) 5-Carboxyamino-1-(5-phospho-D-ribosyl)imidazole <=> 1-(5-Phospho-D-ribosyl)-5-amino-4-imidazolecarboxylate (R07405, EC 5.4.99.18). Catalysed by 5-(carboxyamino)imidazole ribonucleotide mutase: purE (BF38_1573).
(8) 1-(5-Phospho-D-ribosyl)-5-amino-4-imidazolecarboxylate <=> 1-(5'-Phosphoribosyl)-5-amino-4-(N-succinocarboxamide)-imidazole. ATP + 1-(5-Phospho-D-ribosyl)-5-amino-4-imidazolecarboxylate + L-Aspartate <=> ADP + Orthophosphate + 1-(5'-Phosphoribosyl)-5-amino-4-(N-succinocarboxamide)-imidazole (R04591, EC 6.3.2.6). Catalysed by phosphoribosylaminoimidazole-succinocarboxamide synthase: purC (BF38_1576).
(9) 1-(5'-Phosphoribosyl)-5-amino-4-(N-succinocarboxamide)-imidazole <=> 1-(5'-Phosphoribosyl)-5-amino-4-imidazolecarboxamide. 1-(5'-Phosphoribosyl)-5-amino-4-(N-succinocarboxamide)-imidazole <=> Fumarate + 1-(5'-Phosphoribosyl)-5-amino-4-imidazolecarboxamide (R04559, EC 4.3.2.2). Catalysed by adenylosuccinate lyase: purB (BF38_1575).
(10) 1-(5'-Phosphoribosyl)-5-amino-4-imidazolecarboxamide <=> 1-(5'-Phosphoribosyl)-5-formamido-4-imidazolecarboxamide. 10-Formyltetrahydrofolate + 1-(5'-Phosphoribosyl)-5-amino-4-imidazolecarboxamide <=> Tetrahydrofolate + 1-(5'-Phosphoribosyl)-5-formamido-4-imidazolecarboxamide (R04560, EC 2.1.2.3). Catalysed by phosphoribosylaminoimidazolecarboxamide formyltransferase / IMP cyclohydrolase: purH (BF38_1583).
(11) 1-(5'-Phosphoribosyl)-5-formamido-4-imidazolecarboxamide <=> IMP. IMP + H2O <=> 1-(5'-Phosphoribosyl)-5-formamido-4-imidazolecarboxamide (R01127, EC 3.5.4.10). Catalysed by phosphoribosylaminoimidazolecarboxamide formyltransferase / IMP cyclohydrolase: purH.

[Methionine salvage pathway (module M00034, complete in this genome)]
(1) L-Methionine <=> S-Adenosyl-L-methionine. Orthophosphate + Diphosphate + S-Adenosyl-L-methionine <=> ATP + L-Methionine + H2O (R00177, EC 2.5.1.6). Catalysed by S-adenosylmethionine synthetase: metK (BF38_526).
(2) S-Adenosyl-L-methionine <=> S-Adenosylmethioninamine. S-Adenosyl-L-methionine + H+ <=> S-Adenosylmethioninamine + CO2 (R00178, EC 4.1.1.50). Catalysed by S-adenosylmethionine decarboxylase: speD (BF38_337), speD (BF38_939).
(3) S-Adenosylmethioninamine <=> 5'-Methylthioadenosine. S-Adenosylmethioninamine + Putrescine <=> 5'-Methylthioadenosine + Spermidine (R01920, EC 2.5.1.16). Catalysed by spermidine synthase: speE (BF38_1093), BF38_938.
(4) 5'-Methylthioadenosine <=> 5-Methylthio-D-ribose. 5'-Methylthioadenosine + H2O <=> Adenine + 5-Methylthio-D-ribose (R01401, EC 3.2.2.9). Catalysed by adenosylhomocysteine nucleosidase: mtnN (BF38_128), mtnN (BF38_3746), mtnN (BF38_4031).
(5) 5-Methylthio-D-ribose <=> S-Methyl-5-thio-D-ribose 1-phosphate. ATP + 5-Methylthio-D-ribose <=> ADP + S-Methyl-5-thio-D-ribose 1-phosphate (R04143, EC 2.7.1.100). Catalysed by 5-methylthioribose kinase: mtnK (BF38_1630), mtnK (BF38_5206).
- Alternative to steps 4-5: 5'-Methylthioadenosine <=> S-Methyl-5-thio-D-ribose 1-phosphate. 5'-Methylthioadenosine + Orthophosphate <=> Adenine + S-Methyl-5-thio-D-ribose 1-phosphate (R01402, EC 2.4.2.28). Catalysed by purine-nucleoside/S-methyl-5'-thioadenosine phosphorylase / adenosine deaminase: BF38_5071.
(6) S-Methyl-5-thio-D-ribose 1-phosphate <=> S-Methyl-5-thio-D-ribulose 1-phosphate (R04420, EC 5.3.1.23). Catalysed by methylthioribose-1-phosphate isomerase: mtnA (BF38_1631), mtnA (BF38_5205).
(7) S-Methyl-5-thio-D-ribulose 1-phosphate <=> 2,3-Diketo-5-methylthiopentyl-1-phosphate. S-Methyl-5-thio-D-ribulose 1-phosphate <=> 2,3-Diketo-5-methylthiopentyl-1-phosphate + H2O (R07392, EC 4.2.1.109). Catalysed by methylthioribulose-1-phosphate dehydratase: mtnB (BF38_2551), mtnB (BF38_5211).
(8) 2,3-Diketo-5-methylthiopentyl-1-phosphate <=> 2-Hydroxy-3-keto-5-methylthiopentenyl-1-phosphate (R07393, EC 5.3.2.5). Catalysed by 2,3-diketo-5-methylthiopentyl-1-phosphate enolase: mtnW (BF38_5209).
(9) 2-Hydroxy-3-keto-5-methylthiopentenyl-1-phosphate <=> 1,2-Dihydroxy-5-(methylthio)pent-1-en-3-one. 2-Hydroxy-3-keto-5-methylthiopentenyl-1-phosphate + H2O <=> 1,2-Dihydroxy-5-(methylthio)pent-1-en-3-one + Orthophosphate (R07394, EC 3.1.3.87). Catalysed by 2-hydroxy-3-keto-5-methylthiopentenyl-1-phosphate phosphatase: mtnX (BF38_5210).
(10) 1,2-Dihydroxy-5-(methylthio)pent-1-en-3-one <=> 4-Methylthio-2-oxobutanoic acid. 1,2-Dihydroxy-5-(methylthio)pent-1-en-3-one + Oxygen <=> 4-Methylthio-2-oxobutanoic acid + Formate (R07364, EC 1.13.11.54). Catalysed by 1,2-dihydroxy-3-keto-5-methylthiopentene dioxygenase: BF38_5212.
(11) 4-Methylthio-2-oxobutanoic acid => L-Methionine. L-Glutamine + 4-Methylthio-2-oxobutanoic acid <=> 2-Oxoglutaramate + L-Methionine (R12507, EC 2.6.1.117). Catalysed by L-glutamine---4-(methylsulfanyl)-2-oxobutanoate aminotransferase: BF38_5208.

[Glycolysis (Embden-Meyerhof pathway), glucose => pyruvate (module M00001, complete in this genome)]
(1) alpha-D-Glucose <=> alpha-D-Glucose 6-phosphate. ATP + alpha-D-Glucose <=> ADP + alpha-D-Glucose 6-phosphate (R01786, EC 2.7.1.2). Catalysed by glucokinase: glcK (BF38_20).
(2) alpha-D-Glucose 6-phosphate <=> D-Fructose 6-phosphate. Reaction R13199 (pgi), as in step 9 of module M00004.
(3) D-Fructose 6-phosphate <=> D-Fructose 1,6-bisphosphate. ATP + D-Fructose 6-phosphate <=> ADP + D-Fructose 1,6-bisphosphate (R00756, EC 2.7.1.11). Catalysed by 6-phosphofructokinase 1: pfkA (BF38_355).
